iMiceBrain_APOE_annotated_FINAL (BaloniLab/iMiceBrain): Valine, leucine, and isoleucine metabolism
Organism: Mus musculus
33 reactions and 34 genes.

1. (S)-Methylmalonyl-CoA hydrolase Propanoate metabolism EC:3.1.2.17 (r0571)
   H2O + (S)-Methylmalonyl Coenzyme A <-> H+ + CoA + Methylmalonate  (mitochondrion)

2. (S)-Methylmalonate semialdehyde:NAD+ oxidoreductase Valine, leucine and isoleucine degradation EC:1.2.1.3 (r0643)
   NAD+ + H2O + 2-Methyl-3-Oxopropanoate <-> 2 H+ + NADH + Methylmalonate  (mitochondrion)
   Genes: Aldh3a2 or Aldh2 or Aldh1b1 or Aldh9a1 or Aldh7a1

3. Valine transaminase (VALTA), EC 2.6.1.42, 2.6.1.6
   2-Oxoglutarate + L-Valine <-> L-Glutamate + 3-Methyl-2-Oxobutanoate  (cytoplasm)
   Genes: Bcat1

4. Isoleucine transaminase (ILETA), EC 2.6.1.42
   L-Isoleucine + 2-Oxoglutarate <-> L-Glutamate + 3-Methyl-2-Oxopentanoate  (cytoplasm)
   Genes: Bcat1

5. Leucine transaminase (LEUTA), EC 2.6.1.42, 2.6.1.6, 2.6.1.67
   2-Oxoglutarate + L-Leucine <-> L-Glutamate + 4-Methyl-2-Oxopentanoate  (cytoplasm)
   Genes: Bcat1

6. Methylmalonyl-CoA decarboxylase, mitochondrial (MMCDm), EC 4.1.1.41, 4.1.1.9
   H+ + (S)-Methylmalonyl Coenzyme A -> Propanoyl Coenzyme A + CO2  (mitochondrion)
   Genes: Mlycd

7. Acetyl-CoA C-acyltransferase (ACACT10m), EC 2.3.1.16, 2.3.1.9
   CoA + 2-Methylacetoacetyl Coenzyme A <-> Propanoyl Coenzyme A + Acetyl Coenzyme A  (mitochondrion)
   Genes: Acat1 or Hadhb or Acaa2

8. Dihydrolipoyllysine-residue (2-methylpropanoyl)transferase, Isobutyryl-CoA forming (DHRT_ibcoa), EC 2.3.1.168
   CoA + S-(2-Methylpropanoyl)-Dihydrolipoamide -> Dihydrolipoamide + Isobutyryl Coenzyme A  (mitochondrion)
   Genes: Dbt

9. 2-methylacyl-coa dehydrogenase, 2-Methylprop-2-enoyl-CoA forming (ACOAD9m), EC 1.3.99.3
   FAD + Isobutyryl Coenzyme A -> FADH2 + 2-Methylprop-2-Enoyl Coenzyme A  (mitochondrion)
   Genes: Acadm or Acad8

10. (S)-3-Hydroxyisobutyryl Coenzyme A Hydro-Lyase Valine, Leucine And Isoleucine Degradation (r0669)
   H2O + 2-Methylprop-2-Enoyl Coenzyme A -> 3-Hydroxyisobutyryl Coenzyme A  (mitochondrion)
   Genes: Hadha and Ehhadh and Echs1

11. Enoyl-coa hydratase, 3-Hydroxyisobutyryl-CoA forming (ECOAH12m), EC 4.2.1.17
   H2O + 2-Methylprop-2-Enoyl Coenzyme A <-> (S)-3-Hydroxyisobutyryl Coenzyme A  (mitochondrion)
   Genes: Echs1 or (Hadha and Hadhb)

12. 3-hydroxyisobutyryl-CoA hydrolase, mitochondrial (3HBCOAHLm), EC 3.1.2.4
   H2O + (S)-3-Hydroxyisobutyryl Coenzyme A -> H+ + CoA + 3-Hydroxy-2-Methylpropanoate  (mitochondrion)

13. 3-hydroxyisobutyrate dehydrogenase, mitochondrial (HIBDm), EC 1.1.1.31
   NAD+ + 3-Hydroxy-2-Methylpropanoate <-> H+ + NADH + 2-Methyl-3-Oxopropanoate  (mitochondrion)
   Genes: Hibadh

14. L-3-aminoisobutyrate transaminase, mitochondrial (3AIBTm), EC 2.6.1.40
   L-Glutamate + 2-Methyl-3-Oxopropanoate <-> 2-Oxoglutarate + (S)-3-Aminoisobutyric Acid  (mitochondrion)
   Genes: Abat

15. Leucine transaminase  mitochondrial (LEUTAm), EC 2.6.1.42, 2.6.1.6, 2.6.1.67
   2-Oxoglutarate + L-Leucine <-> L-Glutamate + 4-Methyl-2-Oxopentanoate  (mitochondrion)
   Genes: Bcat2

16. 2-oxoisovalerate dehydrogenase (acylating; 4-methyl-2-oxopentaoate), mitochondrial (OIVD1m), EC 1.2.1.25
   NAD+ + CoA + 4-Methyl-2-Oxopentanoate -> Isovaleryl Coenzyme A + NADH + CO2  (mitochondrion)
   Genes: (Dbt and Bckdhb and Bckdha and Dld) or (Dbt and Dld and Bckdhb and Bckdha)

17. Isovaleryl-coa dehydrogenase (ACOAD8m), EC 1.3.8.4, 1.3.8.7, 1.3.99.10
   FAD + Isovaleryl Coenzyme A -> FADH2 + 3-Methylbut-2-Enoyl Coenzyme A  (mitochondrion)
   Genes: Ivd

18. Methylcrotonoyl-CoA carboxylase, mitochondrial (MCCCrm), EC 6.4.1.4
   3-Methylbut-2-Enoyl Coenzyme A + ATP + Bicarbonate -> H+ + Orthophosphate + ADP + Trans-3-Methylglutaconyl Coenzyme A  (mitochondrion)
   Genes: Mccc1 and Mccc2

19. Methylglutaconyl-coa hydratase (MGCHrm), EC 4.2.1.18
   H2O + Trans-3-Methylglutaconyl Coenzyme A <-> Hydroxymethylglutaryl Coenzyme A  (mitochondrion)
   Genes: Auh

20. 3-Methylbutanoyl Coenzyme A: (Acceptor) 2, 3-Oxidoreductase Valine, Leucine And Isoleucine Degradation (r0655)
   Isovaleryl Coenzyme A + Ubiquinone-10 -> 3-Methylbut-2-Enoyl Coenzyme A + Ubiquinol-10  (mitochondrion)
   Genes: Acadm or Ivd

21. Valine transaminase  mitochondiral (VALTAim), EC 2.6.1.42, 2.6.1.6
   2-Oxoglutarate + L-Valine <-> L-Glutamate + 3-Methyl-2-Oxobutanoate  (mitochondrion)
   Genes: Bcat2

22. 2-oxoisovalerate dehydrogenase (acylating; 3-methyl-2-oxobutanoate), mitochondrial (OIVD2m), EC 1.2.1.25
   NAD+ + CoA + 3-Methyl-2-Oxobutanoate -> NADH + CO2 + Isobutyryl Coenzyme A  (mitochondrion)
   Genes: (Dbt and Bckdhb and Bckdha and Dld) or (Dbt and Dld and Bckdhb and Bckdha)

23. 2-Methylpropanoyl Coenzyme A:Oxygen 2, 3-Oxidoreductase Valine, Leucine And Isoleucine Degradation (r0560)
   Ubiquinone-10 + Isobutyryl Coenzyme A -> Ubiquinol-10 + 2-Methylprop-2-Enoyl Coenzyme A  (mitochondrion)
   Genes: Acads

24. Isoleucine transaminase  mitochondrial (ILETAm), EC 2.6.1.42
   2-Oxoglutarate + L-Isoleucine <-> L-Glutamate + 3-Methyl-2-Oxopentanoate  (mitochondrion)
   Genes: Bcat2

25. 2-oxoisovalerate dehydrogenase (acylating; 3-methyl-2-oxopentanoate), mitochondrial (OIVD3m), EC 1.2.1.25
   NAD+ + CoA + 3-Methyl-2-Oxopentanoate -> NADH + CO2 + 2-Methylbutanoyl Coenzyme A  (mitochondrion)
   Genes: (Dbt and Bckdhb and Bckdha and Dld) or (Dbt and Dld and Bckdhb and Bckdha)

26. (S)-2-Methylbutanoyl Coenzyme A:Acceptor 2, 3-Oxidoreductase Valine, Leucine And Isoleucine Degradation (r0603)
   Ubiquinone-10 + 2-Methylbutanoyl Coenzyme A -> Ubiquinol-10 + 2-Methylcrotonoyl Coenzyme A  (mitochondrion)
   Genes: (Acadm and Acadsb) or (Acadsb and Acads)

27. Enoyl-coa hydratase, 3-Hydroxy-2-methylbutyryl-CoA forming (ECOAH9m), EC 4.2.1.17
   H2O + 2-Methylcrotonoyl Coenzyme A <-> (2S,3S)-3-Hydroxy-2-Methylbutanoyl Coenzyme A  (mitochondrion)
   Genes: Echs1 or (Hadha and Hadhb)

28. (2S,3S)-3-hydroxy-2-methylbutanoyl-CoA:NAD+ oxidoreductase (HACD9m), EC 1.1.1.178, 1.1.1.35
   NAD+ + (2S,3S)-3-Hydroxy-2-Methylbutanoyl Coenzyme A <-> H+ + NADH + 2-Methylacetoacetyl Coenzyme A  (mitochondrion)
   Genes: Hsd17b10 or Ehhadh or Hadh

29. 2-methylacyl-coa dehydrogenase, trans-2-Methylbut-2-enoyl-CoA forming (ACOAD10m), EC 1.3.99.3
   FAD + 2-Methylbutanoyl Coenzyme A -> FADH2 + 2-Methylcrotonoyl Coenzyme A  (mitochondrion)
   Genes: Acadsb or Acadm

30. Malonate-semialdehyde dehydrogenase (acetylating), mitochondrial (MMTSADm), EC 1.2.1.18
   NAD+ + CoA + 2-Methyl-3-Oxopropanoate -> H+ + NADH + (R)-Methylmalonyl Coenzyme A  (mitochondrion)

31. Methylmalonyl-CoA mutase (MMMm), EC 5.4.99.2
   (R)-Methylmalonyl Coenzyme A <-> Succinyl Coenzyme A  (mitochondrion)
   Genes: Mmut

32. 3-oxoacid CoA-transferase (OCOAT1m), EC 2.8.3.5
   Succinyl Coenzyme A + Acetoacetate -> Succinate + Acetoacetyl Coenzyme A  (mitochondrion)
   Genes: Oxct1 or Oxct2b

33. Methylmalonate-semialdehyde dehydrogenase (MMSAD1m), EC 1.2.1.27
   NAD+ + CoA + 2-Methyl-3-Oxopropanoate -> NADH + Propanoyl Coenzyme A + CO2  (mitochondrion)
   Genes: Aldh6a1